One subsystem of KBase model GCF_000024085.1, a genome-scale metabolic model of Kangiella koreensis DSM 16069: 19 reactions and 21 genes.
The model file names no subsystems; reactions are grouped by the subsystem or pathway that their identifiers have in BiGG, VMH, KEGG or MetaCyc, so a group may be only a fragment of its pathway.

1. ATP:L-aspartate 4-phosphotransferase, EC 2.7.2.4
   ATP + L-Aspartate <=> ADP + 4-Phospho-L-aspartate  (cytosol)
   Genes: KKOR_RS08080 and KKOR_RS09180 and KKOR_RS10770

2. L-Aspartate-4-semialdehyde:NADP+ oxidoreductase (phosphorylating), EC 1.2.1.11
   NADPH + H+ + 4-Phospho-L-aspartate => NADP + Phosphate + L-Aspartate4-semialdehyde  (cytosol)
   Genes: KKOR_RS07440

3. L-Homoserine:NAD+ oxidoreductase, EC 1.1.1.3
   NAD + L-Homoserine <=> NADH + H+ + L-Aspartate4-semialdehyde  (cytosol)
   Genes: KKOR_RS08080

4. L-Homoserine:NADP+ oxidoreductase, EC 1.1.1.3
   NADP + L-Homoserine <=> NADPH + H+ + L-Aspartate4-semialdehyde  (cytosol)
   Genes: KKOR_RS08080

5. O-phospho-L-serine phosphohydrolase, EC 3.1.3.3
   H2O + phosphoserine => Phosphate + L-Serine  (cytosol)
   Genes: KKOR_RS10085

6. L-serine ammonia-lyase, EC 4.2.1.13, 4.3.1.17, 4.3.1.19
   L-Serine => NH3 + Pyruvate  (cytosol)
   Genes: KKOR_RS05000

7. 5,10-Methylenetetrahydrofolate:glycine hydroxymethyltransferase, EC 2.1.2.1
   H2O + Glycine + 5-10-Methylenetetrahydrofolate <=> L-Serine + Tetrahydrofolate  (cytosol)
   Genes: KKOR_RS02360

8. L-serine hydro-lyase [adding 1-C-(indol-3-yl)glycerol 3-phosphate; L-tryptophan and glyceraldehyde-3-phosphate-forming], EC 4.2.1.20
   L-Serine + Indoleglycerol phosphate => H2O + L-Tryptophan + Glyceraldehyde3-phosphate  (cytosol)
   Genes: KKOR_RS08240 and KKOR_RS08235

9. S-aminomethyldihydrolipoylprotein:(6S)-tetrahydrofolate aminomethyltransferase (ammonia-forming), EC 2.1.2.10
   Tetrahydrofolate + S-Aminomethyldihydrolipoylprotein => NH3 + 5-10-Methylenetetrahydrofolate + Dihydrolipolprotein  (cytosol)
   Genes: KKOR_RS12335 and KKOR_RS12330

10. dihydrolipoylprotein:NAD+ oxidoreductase, EC 1.8.1.4
   NAD + Dihydrolipolprotein <=> NADH + H+ + Lipoylprotein  (cytosol)
   Genes: KKOR_RS06370 or (KKOR_RS12325 and KKOR_RS12330) or KKOR_RS12330

11. glycine:lipoylprotein oxidoreductase (decarboxylating and acceptor-aminomethylating), EC 1.4.4.2
   Glycine + H+ + Lipoylprotein => CO2 + S-Aminomethyldihydrolipoylprotein  (cytosol)
   Genes: KKOR_RS12325

12. 3-Phospho-D-glycerate:NAD+ 2-oxidoreductase, EC 1.1.1.95
   NAD + 3-Phosphoglycerate <=> NADH + H+ + 3-Phosphonooxypyruvate  (cytosol)
   Genes: KKOR_RS12445 and KKOR_RS00880

13. 3-Phosphoserine:2-oxoglutarate aminotransferase, EC 2.6.1.52
   2-Oxoglutarate + phosphoserine <=> L-Glutamate + 3-Phosphonooxypyruvate  (cytosol)
   Genes: KKOR_RS04480

14. L-Threonine:NAD+ oxidoreductase, EC 1.1.1.103
   NAD + L-Threonine <=> NADH + H+ + L-2-Amino-acetoacetate  (cytosol)
   Genes: KKOR_RS00655

15. Acetyl-CoA:glycine C-acetyltransferase, EC 2.3.1.29
   Acetyl-CoA + Glycine <=> CoA + L-2-Amino-acetoacetate  (cytosol)
   Genes: KKOR_RS00650

16. L-cystathionine cysteine-lyase (deaminating; 2-oxobutanoate-forming), EC 4.4.1.1
   H2O + Cystathionine => NH3 + L-Cysteine + 2-Oxobutyrate  (cytosol)
   Genes: KKOR_RS08855

17. L-threonine acetaldehyde-lyase (glycine-forming), EC 4.1.2.5
   L-Threonine <=> Glycine + Acetaldehyde  (cytosol)
   Genes: KKOR_RS05590

18. glycine:oxygen oxidoreductase (deaminating), EC 1.4.3.19, 1.4.3.2, 1.4.3.3
   H2O + O2 + Glycine => NH3 + H2O2 + Glyoxalate  (cytosol)
   Genes: KKOR_RS00615

19. L-Serine:pyruvate aminotransferase, EC 2.6.1.51
   L-Alanine + Hydroxypyruvate => Pyruvate + L-Serine  (cytosol)

Genes: KKOR_RS05000, KKOR_RS06370, KKOR_RS12325, KKOR_RS12330, KKOR_RS08080, KKOR_RS09180, KKOR_RS10770, KKOR_RS02360, KKOR_RS00615, KKOR_RS07440, KKOR_RS10085, KKOR_RS12445, KKOR_RS00880, KKOR_RS12335, KKOR_RS00655, KKOR_RS08855, KKOR_RS05590, KKOR_RS08240, KKOR_RS08235, KKOR_RS00650, KKOR_RS04480

Subsystem: Glycine, serine and threonine metabolism